Pathway: Biosynthesis of secondary metabolites - Methanopyrus kandleri (part 2 of 2)
KEGG pathway mka01110
Organism: Methanopyrus kandleri (Prokaryotes > Archaea > Methanobacteriota > Methanopyrus)
Genes are placed on KEGG's reference pathway by orthology. The organism may not use every step.

## Further reactions
L-Methionine <=> S-Adenosyl-L-methionine. Orthophosphate + Diphosphate + S-Adenosyl-L-methionine <=> ATP + L-Methionine + H2O (R00177, EC 2.5.1.6). Catalysed by S-adenosylmethionine synthetase: MK1508.
(S)-Malate <=> Oxaloacetate. (S)-Malate + NAD+ <=> Oxaloacetate + NADH + H+ (R00342, EC 1.1.1.37). Catalysed by malate dehydrogenase: mdh (MK1069).
L-Aspartate <=> beta-Alanine. L-Aspartate <=> beta-Alanine + CO2 (R00489, EC 4.1.1.11). Catalysed by tyrosine decarboxylase / aspartate 1-decarboxylase: MK1500.
D-Glucose 1-phosphate <=> dTDP-glucose. dTTP + D-Glucose 1-phosphate <=> Diphosphate + dTDP-glucose (R02328, EC 2.7.7.24). Catalysed by UDP-N-acetylglucosamine diphosphorylase / glucose-1-phosphate thymidylyltransferase / UDP-N-acetylgalactosamine diphosphorylase / glucosamine-1-phosphate N-acetyltransferase / galactosamine-1-phosphate N-acetyltransferase: MK0892.
L-Arogenate <=> L-Phenylalanine. L-Arogenate <=> L-Phenylalanine + H2O + CO2 (R00691, EC 4.2.1.51). Catalysed by prephenate dehydratase: tyrA_1.
Glycerone phosphate <=> sn-Glycerol 1-phosphate. sn-Glycerol 1-phosphate + NAD+ <=> Glycerone phosphate + NADH + H+ (R05679, EC 1.1.1.261). Catalysed by glycerol-1-phosphate dehydrogenase [NAD(P)+]: gldA (MK1230).
sn-Glycerol 1-phosphate <=> 3-(O-Geranylgeranyl)-sn-glycerol 1-phosphate. Geranylgeranyl diphosphate + sn-Glycerol 1-phosphate <=> Diphosphate + 3-(O-Geranylgeranyl)-sn-glycerol 1-phosphate (R04158, EC 2.5.1.41). Catalysed by phosphoglycerol geranylgeranyltransferase: MK0642.
3-(O-Geranylgeranyl)-sn-glycerol 1-phosphate <=> 2,3-Bis-(O-geranylgeranyl)-sn-glycerol 1-phosphate. Geranylgeranyl diphosphate + 3-(O-Geranylgeranyl)-sn-glycerol 1-phosphate <=> Diphosphate + 2,3-Bis-(O-geranylgeranyl)-sn-glycerol 1-phosphate (R04520, EC 2.5.1.42). Catalysed by geranylgeranylglycerol-phosphate geranylgeranyltransferase: ubiA (MK0953).
2,3-Bis-(O-geranylgeranyl)-sn-glycerol 1-phosphate <=> CDP-2,3-bis-(O-geranylgeranyl)-sn-glycerol. CTP + 2,3-Bis-(O-geranylgeranyl)-sn-glycerol 1-phosphate <=> Diphosphate + CDP-2,3-bis-(O-geranylgeranyl)-sn-glycerol (R08966, EC 2.7.7.67). Catalysed by CDP-2,3-bis-(O-geranylgeranyl)-sn-glycerol synthase: cdsA (MK1073).
CDP-2,3-bis-(O-geranylgeranyl)-sn-glycerol <=> 2,3-Bis-(O-geranylgeranyl)-sn-glycero-1-phospho-L-serine. CDP-2,3-bis-(O-geranylgeranyl)-sn-glycerol + L-Serine <=> CMP + 2,3-Bis-(O-geranylgeranyl)-sn-glycero-1-phospho-L-serine (R10255, EC 2.7.8.38). Catalysed by archaetidylserine synthase: pssA (MK0161).
2,3-Bis-(O-geranylgeranyl)-sn-glycerol 1-phosphate <=> 2,3-Bis-(O-phytanyl)-sn-glycerol 1-phosphate. 2,3-Bis-(O-phytanyl)-sn-glycerol 1-phosphate + 8 NAD+ <=> 2,3-Bis-(O-geranylgeranyl)-sn-glycerol 1-phosphate + 8 NADH + 8 H+ (R10325, EC 1.3.1.101). Catalysed by digeranylgeranylglycerophospholipid reductase: MK1443, MK1645.
2,3-Bis-(O-geranylgeranyl)-sn-glycerol 1-phosphate <=> 2,3-Bis-(O-phytanyl)-sn-glycerol 1-phosphate. 2,3-Bis-(O-phytanyl)-sn-glycerol 1-phosphate + 8 NADP+ <=> 2,3-Bis-(O-geranylgeranyl)-sn-glycerol 1-phosphate + 8 NADPH + 8 H+ (R10326, EC 1.3.1.101). Catalysed by digeranylgeranylglycerophospholipid reductase: MK1443, MK1645.
2,3-Bis-(O-geranylgeranyl)-sn-glycerol 1-phosphate <=> 2,3-Bis-(O-phytanyl)-sn-glycerol 1-phosphate. 2,3-Bis-(O-phytanyl)-sn-glycerol 1-phosphate + Acceptor <=> 2,3-Bis-(O-geranylgeranyl)-sn-glycerol 1-phosphate + Reduced acceptor (R10331, EC 1.3.7.11). Catalysed by digeranylgeranylglycerophospholipid reductase: MK1443, MK1645.
Glycerone phosphate <=> sn-Glycerol 1-phosphate. sn-Glycerol 1-phosphate + NADP+ <=> Glycerone phosphate + NADPH + H+ (R05680, EC 1.1.1.261). Catalysed by glycerol-1-phosphate dehydrogenase [NAD(P)+]: gldA.
Pyruvate <=> Phosphoenolpyruvate. ATP + Pyruvate + H2O <=> AMP + Phosphoenolpyruvate + Orthophosphate (R00199, EC 2.7.9.2). Catalysed by pyruvate, water dikinase: ppsA (MK0252).
Pyruvate <=> Acetyl-CoA. Pyruvate + CoA + NAD+ <=> Acetyl-CoA + CO2 + NADH + H+ (R00209, EC 1.2.1.104). Catalysed by dihydrolipoyl dehydrogenase: lpd.
Pyruvate <=> Acetyl-CoA. 2 Reduced ferredoxin + Acetyl-CoA + CO2 + 2 H+ <=> 2 Oxidized ferredoxin + Pyruvate + CoA (R01196, EC 1.2.7.1, 1.2.7.11). Catalysed by pyruvate ferredoxin oxidoreductase alpha subunit: porA_1 (MK0082); pyruvate ferredoxin oxidoreductase beta subunit: porB_1 (MK0083); pyruvate ferredoxin oxidoreductase delta subunit: porD (MK0081); pyruvate ferredoxin oxidoreductase gamma subunit: porG_1 (MK0080); 2-oxoglutarate/2-oxoacid ferredoxin oxidoreductase subunit alpha: porA_2 (MK0728); 2-oxoglutarate/2-oxoacid ferredoxin oxidoreductase subunit beta: porB_2 (MK0729).
4-Coumarate <=> 4-Hydroxystyrene. 4-Coumarate <=> 4-Hydroxystyrene + CO2 (R02952, EC 4.1.1.102). Catalysed by flavin prenyltransferase: ubiX.
L-Tyrosine <=> 3-(4-Hydroxyphenyl)pyruvate. L-Tyrosine + 2-Oxoglutarate <=> 3-(4-Hydroxyphenyl)pyruvate + L-Glutamate (R00734, EC 2.6.1.9). Catalysed by histidinol-phosphate aminotransferase: hisC.
L-Tyrosine <=> Tyramine. L-Tyrosine <=> Tyramine + CO2 (R00736, EC 4.1.1.25). Catalysed by tyrosine decarboxylase / aspartate 1-decarboxylase: MK1500.
2-Oxoglutarate <=> (R)-2-Hydroxybutane-1,2,4-tricarboxylate. Acetyl-CoA + H2O + 2-Oxoglutarate <=> (R)-2-Hydroxybutane-1,2,4-tricarboxylate + CoA (R00271, EC 2.3.3.14). Catalysed by methanogen homocitrate synthase: leuA (MK1209).
(R)-2-Hydroxybutane-1,2,4-tricarboxylate <=> (Z)-But-1-ene-1,2,4-tricarboxylate. (R)-2-Hydroxybutane-1,2,4-tricarboxylate <=> (Z)-But-1-ene-1,2,4-tricarboxylate + H2O (R03444, EC 4.2.1.114). Catalysed by methanogen homoaconitase large subunit: leuC_2 (MK1208); methanogen homoaconitase small subunit: leuD_2 (MK1206).
2-Oxoglutarate <=> Succinyl-CoA. 2 Reduced ferredoxin + Succinyl-CoA + CO2 + 2 H+ <=> 2 Oxidized ferredoxin + 2-Oxoglutarate + CoA (R01197, EC 1.2.7.11, 1.2.7.3). Catalysed by 2-oxoglutarate/2-oxoacid ferredoxin oxidoreductase subunit alpha: porA_2; 2-oxoglutarate/2-oxoacid ferredoxin oxidoreductase subunit beta: porB_2; 2-oxoglutarate ferredoxin oxidoreductase subunit delta: MK0727; 2-oxoglutarate ferredoxin oxidoreductase subunit gamma: porG_2 (MK0730).
2-Oxoglutarate <=> Succinyl-CoA. 2-Oxoglutarate + CoA + NAD+ <=> Succinyl-CoA + CO2 + NADH + H+ (R08549, EC 1.2.1.105). Catalysed by dihydrolipoyl dehydrogenase: lpd.
L-Glutamate <=> N-Acetyl-L-glutamate. Acetyl-CoA + L-Glutamate <=> CoA + N-Acetyl-L-glutamate (R00259, EC 2.3.1.1). Catalysed by glutamate N-acetyltransferase / amino-acid N-acetyltransferase: MK0865.
N-Acetyl-L-glutamate <=> N-Acetyl-L-glutamate 5-phosphate. ATP + N-Acetyl-L-glutamate <=> ADP + N-Acetyl-L-glutamate 5-phosphate (R02649, EC 2.7.2.8). Catalysed by acetylglutamate kinase: argB (MK1631).
3-Phospho-D-glycerate <=> 3-Phospho-D-glyceroyl phosphate. ATP + 3-Phospho-D-glycerate <=> ADP + 3-Phospho-D-glyceroyl phosphate (R01512, EC 2.7.2.3). Catalysed by phosphoglycerate kinase: pgk (MK1662).
3-Phospho-D-glycerate <=> 3-Phosphonooxypyruvate. 3-Phospho-D-glycerate + NAD+ <=> 3-Phosphonooxypyruvate + NADH + H+ (R01513, EC 1.1.1.95). Catalysed by D-3-phosphoglycerate dehydrogenase / 2-oxoglutarate reductase: MK0297, MK0319, serA (MK0320).
L-Serine <=> O-Phospho-L-serine. O-Phospho-L-serine + H2O <=> L-Serine + Orthophosphate (R00582, EC 3.1.3.3). Catalysed by phosphoserine phosphatase: serB (MK0121).
2-(2'-Methylthio)ethylmalic acid <=> 3-(2'-Methylthio)ethylmalic acid (R08620, EC 4.2.1.170). Catalysed by 3-isopropylmalate/(R)-2-methylmalate dehydratase large subunit: leuC_1.
2-Oxo-5-methylthiopentanoic acid <=> Homomethionine. 2-Oxo-5-methylthiopentanoic acid + L-Amino acid <=> Homomethionine + 2-Oxo acid (R08622, EC 2.6.1.-). Catalysed by branched-chain amino acid aminotransferase: ilvE.
L-Homocysteine <=> L-Methionine. 5-Methyltetrahydropteroyltri-L-glutamate + L-Homocysteine <=> Tetrahydropteroyltri-L-glutamate + L-Methionine (R04405, EC 2.1.1.14). Catalysed by 5-methyltetrahydropteroyltriglutamate--homocysteine methyltransferase: metE (MK0667).
2-Phospho-D-glycerate <=> Phosphoenolpyruvate. 2-Phospho-D-glycerate <=> Phosphoenolpyruvate + H2O (R00658, EC 4.2.1.11). Catalysed by enolase 1/2/3: eno (MK1647).
2-Phospho-D-glycerate <=> 3-Phospho-D-glycerate (R01518, EC 5.4.2.12). Catalysed by 2,3-bisphosphoglycerate-independent phosphoglycerate mutase: MK1193.
Ammonia <=> L-Glutamine. L-Glutamine + H2O <=> L-Glutamate + Ammonia (R00256, EC 3.5.1.2, 6.3.5.5). Catalysed by carbamoyl-phosphate synthase large subunit: carB_2, carB_3; carbamoyl-phosphate synthase small subunit: carA; phosphoribosylformylglycinamidine synthase subunit PurQ / glutaminase: purL_1 (MK0790).
ADP <=> ATP. ATP + H2O <=> ADP + Orthophosphate (R00086, EC 3.6.1.15). Catalysed by nucleoside-triphosphatase: MK0827.
Phosphatidylserine <=> Phosphatidylethanolamine. Phosphatidylserine <=> Phosphatidylethanolamine + CO2 (R02055, EC 4.1.1.65). Catalysed by phosphatidylserine decarboxylase: psd (MK0162).
ADP <=> ATP. ATP + NDP <=> ADP + Nucleoside triphosphate (R00331, EC 2.7.4.6). Catalysed by nucleoside-diphosphate kinase: ndk (MK1591).
N-Acetyl-L-glutamate 5-semialdehyde <=> N-Acetyl-L-glutamate 5-phosphate. N-Acetyl-L-glutamate 5-semialdehyde + Orthophosphate + NADP+ <=> N-Acetyl-L-glutamate 5-phosphate + NADPH + H+ (R03443, EC 1.2.1.38). Catalysed by N-acetyl-gamma-glutamyl-phosphate reductase: argC (MK1077).
S-Adenosylmethioninamine + Putrescine <=> Spermidine. S-Adenosylmethioninamine + Putrescine <=> 5'-Methylthioadenosine + Spermidine (R01920, EC 2.5.1.16). Catalysed by spermidine synthase: speE (MK0961).
D-Fructose 1,6-bisphosphate <=> Glycerone phosphate + D-Glyceraldehyde 3-phosphate (R01068, EC 4.1.2.13). Catalysed by fructose 1,6-bisphosphate aldolase/phosphatase: MK0954; fructose-bisphosphate aldolase / 2-amino-3,7-dideoxy-D-threo-hept-6-ulosonate synthase: fbaB (MK1409).
D-Glyceraldehyde 3-phosphate <=> Glycerone phosphate (R01015, EC 5.3.1.1). Catalysed by triosephosphate isomerase (TIM): tpiA (MK1664).
D-Glyceraldehyde 3-phosphate <=> 3-Phospho-D-glyceroyl phosphate. D-Glyceraldehyde 3-phosphate + Orthophosphate + NAD+ <=> 3-Phospho-D-glyceroyl phosphate + NADH + H+ (R01061, EC 1.2.1.59). Catalysed by glyceraldehyde-3-phosphate dehydrogenase (NAD(P)+) (phosphorylating): gapA (MK0618).
D-Glyceraldehyde 3-phosphate <=> 3-Phospho-D-glyceroyl phosphate. D-Glyceraldehyde 3-phosphate + Orthophosphate + NADP+ <=> 3-Phospho-D-glyceroyl phosphate + NADPH + H+ (R01063, EC 1.2.1.59). Catalysed by glyceraldehyde-3-phosphate dehydrogenase (NAD(P)+) (phosphorylating): gapA.
D-Ribose 5-phosphate <=> 5-Phospho-alpha-D-ribose 1-diphosphate. ATP + D-Ribose 5-phosphate <=> AMP + 5-Phospho-alpha-D-ribose 1-diphosphate (R01049, EC 2.7.6.1). Catalysed by ribose-phosphate pyrophosphokinase: prsA (MK1667).
D-Ribose 5-phosphate <=> D-Ribulose 5-phosphate (R01056, EC 5.3.1.6). Catalysed by ribose 5-phosphate isomerase A: rpiA (MK1665).
D-Fructose 6-phosphate <=> D-Fructose 1,6-bisphosphate. D-Fructose 1,6-bisphosphate + H2O <=> D-Fructose 6-phosphate + Orthophosphate (R00762, EC 3.1.3.11). Catalysed by fructose 1,6-bisphosphate aldolase/phosphatase: MK0954.
L-Aspartate 4-semialdehyde + 6-Deoxy-5-ketofructose 1-phosphate <=> 2-Amino-3,7-dideoxy-D-threo-hept-6-ulosonic acid. L-Aspartate 4-semialdehyde + 6-Deoxy-5-ketofructose 1-phosphate <=> 2-Amino-3,7-dideoxy-D-threo-hept-6-ulosonic acid + Hydroxypyruvaldehyde phosphate (R08568, EC 2.2.1.10). Catalysed by fructose-bisphosphate aldolase / 2-amino-3,7-dideoxy-D-threo-hept-6-ulosonate synthase: fbaB.
2-Amino-3,7-dideoxy-D-threo-hept-6-ulosonic acid <=> 3-Dehydroquinate. 2-Amino-3,7-dideoxy-D-threo-hept-6-ulosonic acid + H2O + NAD+ <=> 3-Dehydroquinate + Ammonia + NADH + H+ (R08569, EC 1.4.1.24). Catalysed by 3-dehydroquinate synthase II: MK1408.
2-Oxoadipate <=> Glutaryl-CoA. 2-Oxoadipate + CoA + NAD+ <=> Glutaryl-CoA + CO2 + NADH + H+ (R01933, EC 1.2.1.-). Catalysed by dihydrolipoyl dehydrogenase: lpd.
Sirohydrochlorin <=> Nickel-sirohydrochlorin. Sirohydrochlorin + Nickel(2+) <=> Nickel-sirohydrochlorin + 2 H+ (R11626, EC 4.99.1.11). Catalysed by sirohydrochlorin cobalto/nickelchelatase: MK0428.
Nickel-sirohydrochlorin a,c-diamide <=> 15,17(3)-Seco-F430-17(3)-acid. ATP + Nickel-sirohydrochlorin a,c-diamide + 3 Reduced acceptor + H2O <=> ADP + Orthophosphate + 15,17(3)-Seco-F430-17(3)-acid + 3 Acceptor (R11628, EC 6.3.3.7). Catalysed by Ni-sirohydrochlorin a,c-diamide reductive cyclase subunit CfbD: nifD (MK1385).
15,17(3)-Seco-F430-17(3)-acid <=> Coenzyme F430. 15,17(3)-Seco-F430-17(3)-acid + ATP <=> Coenzyme F430 + ADP + Orthophosphate (R11629, EC 6.4.1.9). Catalysed by coenzyme F430 synthetase: murF (MK1590).
Indole <=> L-Tryptophan. L-Serine + Indole <=> L-Tryptophan + H2O (R00674, EC 4.2.1.20). Catalysed by tryptophan synthase alpha chain: trpA; tryptophan synthase beta chain: trpB.
L-Arginine <=> Agmatine. L-Arginine <=> Agmatine + CO2 (R00566, EC 4.1.1.19). Catalysed by arginine decarboxylase: speA (MK0740).
Agmatine <=> Putrescine. Agmatine + H2O <=> Putrescine + Urea (R01157, EC 3.5.3.11). Catalysed by agmatinase: speB (MK0738).
Prephenate <=> 3-(4-Hydroxyphenyl)pyruvate. Prephenate + NAD+ <=> 3-(4-Hydroxyphenyl)pyruvate + CO2 + NADH + H+ (R01728, EC 1.3.1.12). Catalysed by prephenate dehydrogenase: tyrA_2 (MK0798).
(S)-Malate <=> Fumarate. (S)-Malate <=> Fumarate + H2O (R01082, EC 4.2.1.2). Catalysed by fumarate hydratase subunit alpha: ttdA (MK0085); fumarate hydratase subunit beta: fumA (MK0086).
D-Glucose 1-phosphate <=> alpha-D-Glucose 6-phosphate (R00959, EC 5.4.2.2). Catalysed by phosphomannomutase / phosphoglucomutase: cpsG_2.
D-Glucose 1-phosphate <=> D-Glucose 6-phosphate (R08639, EC 5.4.2.2). Catalysed by phosphomannomutase / phosphoglucomutase: cpsG_2.
1D-myo-Inositol 3-phosphate <=> myo-Inositol. 1D-myo-Inositol 3-phosphate + H2O <=> myo-Inositol + Orthophosphate (R01187, EC 3.1.3.25). Catalysed by myo-inositol-1(or 4)-monophosphatase: suhB (MK0741).
Succinate <=> Succinyl-CoA. ATP + Succinate + CoA <=> ADP + Orthophosphate + Succinyl-CoA (R00405, EC 6.2.1.5). Catalysed by succinyl-CoA synthetase alpha subunit: sucD (MK0732); succinyl-CoA synthetase beta subunit: sucC (MK0731).
Succinate <=> Fumarate. Fumarate + Coenzyme M + Coenzyme B <=> Succinate + Coenzyme M 7-mercaptoheptanoylthreonine-phosphate heterodisulfide (R10660, EC 1.3.4.1). Catalysed by fumarate reductase (CoM/CoB) subunit A: sdhA (MK0828); fumarate reductase (CoM/CoB) subunit B: frdB_glpC (MK0132), MK0498.
AMP <=> ADP. ATP + AMP <=> 2 ADP (R00127, EC 2.7.4.3). Catalysed by adenylate kinase: adkA (MK0025); adenylate kinase: MK1060.
IMP <=> 1-(5'-Phosphoribosyl)-5-formamido-4-imidazolecarboxamide. IMP + H2O <=> 1-(5'-Phosphoribosyl)-5-formamido-4-imidazolecarboxamide (R01127, EC 3.5.4.10). Catalysed by IMP cyclohydrolase: purO (MK0087).
IMP <=> Xanthosine 5'-phosphate. IMP + NAD+ + H2O <=> Xanthosine 5'-phosphate + NADH + H+ (R01130, EC 1.1.1.205). Catalysed by IMP dehydrogenase: guaB (MK1600).
Xanthosine 5'-phosphate <=> Xanthosine. Xanthosine 5'-phosphate + H2O <=> Xanthosine + Orthophosphate (R02719, EC 3.1.3.5). Catalysed by 5'/3'-nucleotidase: surE (MK0433).
L-Asparagine <=> L-Aspartate. ATP + L-Aspartate + L-Glutamine + H2O <=> AMP + Diphosphate + L-Asparagine + L-Glutamate (R00578, EC 6.3.5.4). Catalysed by asparagine synthase (glutamine-hydrolysing): asnB (MK0103).
5-Phosphoribosylamine <=> 5-Phospho-alpha-D-ribose 1-diphosphate. 5-Phosphoribosylamine + Diphosphate + L-Glutamate <=> L-Glutamine + 5-Phospho-alpha-D-ribose 1-diphosphate + H2O (R01072, EC 2.4.2.14). Catalysed by amidophosphoribosyltransferase: purF (MK1649).
L-Leucine <=> 4-Methyl-2-oxopentanoate. L-Leucine + 2-Oxoglutarate <=> 4-Methyl-2-oxopentanoate + L-Glutamate (R01090, EC 2.6.1.42). Catalysed by branched-chain amino acid aminotransferase: ilvE.
Homoisocitrate <=> 2-Oxoadipate. Homoisocitrate + NAD+ <=> 2-Oxoadipate + CO2 + NADH + H+ (R01934, EC 1.1.1.87). Catalysed by methanogen homoisocitrate dehydrogenase: leuB_2 (MK1215).
N-Acetylornithine <=> N-Acetyl-L-glutamate 5-semialdehyde. N-Acetylornithine + 2-Oxoglutarate <=> N-Acetyl-L-glutamate 5-semialdehyde + L-Glutamate (R02283, EC 2.6.1.11). Catalysed by acetylornithine/N-succinyldiaminopimelate aminotransferase: argD (MK1606).
5-Phosphoribosylamine <=> 5'-Phosphoribosylglycinamide. ATP + 5-Phosphoribosylamine + Glycine <=> ADP + Orthophosphate + 5'-Phosphoribosylglycinamide (R04144, EC 6.3.4.13). Catalysed by phosphoribosylamine---glycine ligase: purD (MK1071).
5'-Phosphoribosyl-N-formylglycinamide <=> 2-(Formamido)-N1-(5'-phosphoribosyl)acetamidine. ATP + 5'-Phosphoribosyl-N-formylglycinamide + L-Glutamine + H2O <=> ADP + Orthophosphate + 2-(Formamido)-N1-(5'-phosphoribosyl)acetamidine + L-Glutamate (R04463, EC 6.3.5.3). Catalysed by phosphoribosylformylglycinamidine synthase subunit PurS: purS (MK0791); phosphoribosylformylglycinamidine synthase subunit PurQ / glutaminase: purL_1; phosphoribosylformylglycinamidine synthase subunit PurL: purL_2 (MK0497).
2-(Formamido)-N1-(5'-phosphoribosyl)acetamidine <=> Aminoimidazole ribotide. ATP + 2-(Formamido)-N1-(5'-phosphoribosyl)acetamidine <=> ADP + Orthophosphate + Aminoimidazole ribotide (R04208, EC 6.3.3.1). Catalysed by phosphoribosylformylglycinamidine cyclo-ligase: purM (MK1226).
5-Carboxyamino-1-(5-phospho-D-ribosyl)imidazole <=> 1-(5-Phospho-D-ribosyl)-5-amino-4-imidazolecarboxylate (R07405, EC 5.4.99.18). Catalysed by 5-(carboxyamino)imidazole ribonucleotide mutase: purE (MK1195).
1-(5-Phospho-D-ribosyl)-5-amino-4-imidazolecarboxylate <=> 1-(5'-Phosphoribosyl)-5-amino-4-(N-succinocarboxamide)-imidazole. ATP + 1-(5-Phospho-D-ribosyl)-5-amino-4-imidazolecarboxylate + L-Aspartate <=> ADP + Orthophosphate + 1-(5'-Phosphoribosyl)-5-amino-4-(N-succinocarboxamide)-imidazole (R04591, EC 6.3.2.6). Catalysed by phosphoribosylaminoimidazole-succinocarboxamide synthase: purC (MK0792).
1-(5'-Phosphoribosyl)-5-amino-4-(N-succinocarboxamide)-imidazole <=> 1-(5'-Phosphoribosyl)-5-amino-4-imidazolecarboxamide. 1-(5'-Phosphoribosyl)-5-amino-4-(N-succinocarboxamide)-imidazole <=> Fumarate + 1-(5'-Phosphoribosyl)-5-amino-4-imidazolecarboxamide (R04559, EC 4.3.2.2). Catalysed by adenylosuccinate lyase: purB (MK1085).
1-(5'-Phosphoribosyl)-5-amino-4-imidazolecarboxamide <=> 1-(5'-Phosphoribosyl)-5-formamido-4-imidazolecarboxamide. Formate + ATP + 1-(5'-Phosphoribosyl)-5-amino-4-imidazolecarboxamide <=> ADP + Orthophosphate + 1-(5'-Phosphoribosyl)-5-formamido-4-imidazolecarboxamide (R06975, EC 6.3.4.23). Catalysed by 5-formaminoimidazole-4-carboxamide-1-(beta)-D-ribofuranosyl 5'-monophosphate synthetase: MK0588.
Homoisocitrate <=> (Z)-But-1-ene-1,2,4-tricarboxylate. Homoisocitrate <=> (Z)-But-1-ene-1,2,4-tricarboxylate + H2O (R04371, EC 4.2.1.114). Catalysed by methanogen homoaconitase large subunit: leuC_2; methanogen homoaconitase small subunit: leuD_2.
Enzyme N6-(dihydrolipoyl)lysine + NAD+ <=> Enzyme N6-(lipoyl)lysine + NADH + H+ (R07618, EC 1.8.1.4). Catalysed by dihydrolipoyl dehydrogenase: lpd.

## Other genes on the map
MK0866: Uncharacterized conserved protein [K28013; EC 4.3.1.12]

## Modules complete in this genome
Valine/isoleucine biosynthesis, pyruvate => valine / 2-oxobutanoate => isoleucine (M00019)
Tryptophan biosynthesis, chorismate => tryptophan (M00023)
C10-C20 isoprenoid biosynthesis, bacteria (M00364)
C10-C20 isoprenoid biosynthesis, archaea (M00365)
Threonine biosynthesis, aspartate => homoserine => threonine (M00018)
Leucine biosynthesis, 2-oxoisovalerate => 2-oxoisocaproate (M00432)
C5 isoprenoid biosynthesis, mevalonate pathway, archaea (M00849)
